# Metabolic pathways - Paenibacillus chitinolyticus (part 2 of 8)
KEGG pathway pchi01100
Organism: Paenibacillus chitinolyticus (Prokaryotes > Bacteria > Bacilli > Paenibacillus)
Genes are placed on KEGG's reference pathway by orthology. The organism may not use every step.

[Methionine salvage pathway (module M00034, complete in this genome)]
(11) 4-Methylthio-2-oxobutanoic acid => L-Methionine. L-Glutamine + 4-Methylthio-2-oxobutanoic acid <=> 2-Oxoglutaramate + L-Methionine (R12507, EC 2.6.1.117). Catalysed by L-glutamine---4-(methylsulfanyl)-2-oxobutanoate aminotransferase: PC41400_12075.

[Glycolysis (Embden-Meyerhof pathway), glucose => pyruvate (module M00001, complete in this genome)]
(1) alpha-D-Glucose <=> alpha-D-Glucose 6-phosphate. ATP + alpha-D-Glucose <=> ADP + alpha-D-Glucose 6-phosphate (R01786, EC 2.7.1.2). Catalysed by glucokinase: PC41400_03490, PC41400_10275, PC41400_28425, PC41400_28765.
(2) alpha-D-Glucose 6-phosphate <=> D-Fructose 6-phosphate. Reaction R13199 (PC41400_05645), as in step 9 of module M00004.
(3) D-Fructose 6-phosphate <=> D-Fructose 1,6-bisphosphate. ATP + D-Fructose 6-phosphate <=> ADP + D-Fructose 1,6-bisphosphate (R00756, EC 2.7.1.11). Catalysed by 6-phosphofructokinase 1: pfkA (PC41400_09970).
(4) D-Fructose 1,6-bisphosphate <=> Glycerone phosphate + D-Glyceraldehyde 3-phosphate (R01068, EC 4.1.2.13). Catalysed by fructose-bisphosphate aldolase, class II: fba (PC41400_29410); fructose-bisphosphate aldolase, class I: PC41400_02295.
(5) Glycerone phosphate <=> D-Glyceraldehyde 3-phosphate. D-Glyceraldehyde 3-phosphate <=> Glycerone phosphate (R01015, EC 5.3.1.1). Catalysed by triosephosphate isomerase (TIM): PC41400_03550.
(6) D-Glyceraldehyde 3-phosphate <=> 3-Phospho-D-glyceroyl phosphate. D-Glyceraldehyde 3-phosphate + Orthophosphate + NAD+ <=> 3-Phospho-D-glyceroyl phosphate + NADH + H+ (R01061, EC 1.2.1.12, 1.2.1.59). Catalysed by glyceraldehyde 3-phosphate dehydrogenase (phosphorylating): gap (PC41400_03540); glyceraldehyde-3-phosphate dehydrogenase (NAD(P)+) (phosphorylating): gap (PC41400_08900). Alternatively: D-Glyceraldehyde 3-phosphate + Orthophosphate + NADP+ <=> 3-Phospho-D-glyceroyl phosphate + NADPH + H+ (R01063, EC 1.2.1.59). Catalysed by glyceraldehyde-3-phosphate dehydrogenase (NAD(P)+) (phosphorylating): gap.
(7) 3-Phospho-D-glyceroyl phosphate <=> 3-Phospho-D-glycerate. ATP + 3-Phospho-D-glycerate <=> ADP + 3-Phospho-D-glyceroyl phosphate (R01512, EC 2.7.2.3). Catalysed by phosphoglycerate kinase: pgk (PC41400_03545).
(8) 3-Phospho-D-glycerate <=> 2-Phospho-D-glycerate. 2-Phospho-D-glycerate <=> 3-Phospho-D-glycerate (R01518, EC 5.4.2.11, 5.4.2.12). Catalysed by 2,3-bisphosphoglycerate-dependent phosphoglycerate mutase: PC41400_19140; 2,3-bisphosphoglycerate-independent phosphoglycerate mutase: PC41400_03555; 2,3-bisphosphoglycerate-dependent phosphoglycerate mutase: PC41400_11865, PC41400_23695; 2,3-bisphosphoglycerate-independent phosphoglycerate mutase: PC41400_17535.
(9) 2-Phospho-D-glycerate <=> Phosphoenolpyruvate. 2-Phospho-D-glycerate <=> Phosphoenolpyruvate + H2O (R00658, EC 4.2.1.11). Catalysed by enolase 1/2/3: PC41400_03560.
(10) Phosphoenolpyruvate <=> Pyruvate. ATP + Pyruvate <=> ADP + Phosphoenolpyruvate (R00200, EC 2.7.1.40). Catalysed by pyruvate kinase: pyk (PC41400_08690), pyk (PC41400_14000).

[Histidine biosynthesis, PRPP => histidine (module M00026, complete in this genome)]
(1) 5-Phospho-alpha-D-ribose 1-diphosphate <=> 1-(5-Phospho-D-ribosyl)-ATP. 1-(5-Phospho-D-ribosyl)-ATP + Diphosphate <=> ATP + 5-Phospho-alpha-D-ribose 1-diphosphate (R01071, EC 2.4.2.17). Catalysed by ATP phosphoribosyltransferase: PC41400_03440; ATP phosphoribosyltransferase regulatory subunit: PC41400_03435.
(2) 1-(5-Phospho-D-ribosyl)-ATP <=> Phosphoribosyl-AMP. 1-(5-Phospho-D-ribosyl)-ATP + H2O <=> Phosphoribosyl-AMP + Diphosphate (R04035, EC 3.6.1.31). Catalysed by phosphoribosyl-AMP cyclohydrolase / phosphoribosyl-ATP pyrophosphohydrolase: PC41400_03470.
(3) Phosphoribosyl-AMP <=> 5-(5-Phospho-D-ribosylaminoformimino)-1-(5-phosphoribosyl)-imidazole-4-carboxamide. Phosphoribosyl-AMP + H2O <=> 5-(5-Phospho-D-ribosylaminoformimino)-1-(5-phosphoribosyl)-imidazole-4-carboxamide (R04037, EC 3.5.4.19). Catalysed by phosphoribosyl-AMP cyclohydrolase / phosphoribosyl-ATP pyrophosphohydrolase: PC41400_03470.
(4) 5-(5-Phospho-D-ribosylaminoformimino)-1-(5-phosphoribosyl)-imidazole-4-carboxamide <=> N-(5'-Phospho-D-1'-ribulosylformimino)-5-amino-1-(5''-phospho-D-ribosyl)-4-imidazolecarboxamide (R04640, EC 5.3.1.16). Catalysed by phosphoribosylformimino-5-aminoimidazole carboxamide ribotide isomerase: hisA (PC41400_03460).
(5) N-(5'-Phospho-D-1'-ribulosylformimino)-5-amino-1-(5''-phospho-D-ribosyl)-4-imidazolecarboxamide <=> D-erythro-1-(Imidazol-4-yl)glycerol 3-phosphate. N-(5'-Phospho-D-1'-ribulosylformimino)-5-amino-1-(5''-phospho-D-ribosyl)-4-imidazolecarboxamide + L-Glutamine <=> D-erythro-1-(Imidazol-4-yl)glycerol 3-phosphate + 1-(5'-Phosphoribosyl)-5-amino-4-imidazolecarboxamide + L-Glutamate (R04558, EC 4.3.2.10). Catalysed by imidazole glycerol-phosphate synthase subunit HisF: PC41400_03465; imidazole glycerol-phosphate synthase subunit HisH: PC41400_03455.
(6) D-erythro-1-(Imidazol-4-yl)glycerol 3-phosphate <=> 3-(Imidazol-4-yl)-2-oxopropyl phosphate. D-erythro-1-(Imidazol-4-yl)glycerol 3-phosphate <=> 3-(Imidazol-4-yl)-2-oxopropyl phosphate + H2O (R03457, EC 4.2.1.19). Catalysed by imidazoleglycerol-phosphate dehydratase: PC41400_03450.
(7) 3-(Imidazol-4-yl)-2-oxopropyl phosphate <=> L-Histidinol phosphate. L-Histidinol phosphate + 2-Oxoglutarate <=> 3-(Imidazol-4-yl)-2-oxopropyl phosphate + L-Glutamate (R03243, EC 2.6.1.9). Catalysed by histidinol-phosphate aminotransferase: hisC (PC41400_08650), PC41400_11845.
(8) L-Histidinol phosphate <=> L-Histidinol. L-Histidinol phosphate + H2O <=> L-Histidinol + Orthophosphate (R03013, EC 3.1.3.15). Catalysed by histidinol-phosphatase (PHP family): PC41400_25365, PC41400_26365.
(9) L-Histidinol <=> L-Histidinal. L-Histidinol + NAD+ <=> L-Histidinal + NADH + H+ (R03012, EC 1.1.1.23). Catalysed by histidinol dehydrogenase: hisD (PC41400_03445).
(10) L-Histidinal <=> L-Histidine. L-Histidinal + H2O + NAD+ <=> L-Histidine + NADH + H+ (R01163, EC 1.1.1.23). Catalysed by histidinol dehydrogenase: hisD.

[Lysine biosynthesis, acetyl-DAP pathway, aspartate => lysine (module M00525, complete in this genome)]
(1) L-Aspartate <=> 4-Phospho-L-aspartate. ATP + L-Aspartate <=> ADP + 4-Phospho-L-aspartate (R00480, EC 2.7.2.4). Catalysed by aspartate kinase: PC41400_11085, PC41400_21145.
(2) 4-Phospho-L-aspartate <=> L-Aspartate 4-semialdehyde. L-Aspartate 4-semialdehyde + Orthophosphate + NADP+ <=> 4-Phospho-L-aspartate + NADPH + H+ (R02291, EC 1.2.1.11). Catalysed by aspartate-semialdehyde dehydrogenase: PC41400_21150.
(3) L-Aspartate 4-semialdehyde <=> (2S,4S)-4-Hydroxy-2,3,4,5-tetrahydrodipicolinate. L-Aspartate 4-semialdehyde + Pyruvate <=> (2S,4S)-4-Hydroxy-2,3,4,5-tetrahydrodipicolinate + H2O (R10147, EC 4.3.3.7). Catalysed by 4-hydroxy-tetrahydrodipicolinate synthase: PC41400_21140.
(4) (2S,4S)-4-Hydroxy-2,3,4,5-tetrahydrodipicolinate <=> 2,3,4,5-Tetrahydrodipicolinate. 2,3,4,5-Tetrahydrodipicolinate + NAD+ + H2O <=> (2S,4S)-4-Hydroxy-2,3,4,5-tetrahydrodipicolinate + NADH + H+ (R04198, EC 1.17.1.8). Catalysed by 4-hydroxy-tetrahydrodipicolinate reductase: PC41400_11935. Alternatively: 2,3,4,5-Tetrahydrodipicolinate + NADP+ + H2O <=> (2S,4S)-4-Hydroxy-2,3,4,5-tetrahydrodipicolinate + NADPH + H+ (R04199, EC 1.17.1.8). Catalysed by 4-hydroxy-tetrahydrodipicolinate reductase: PC41400_11935.
(5) 2,3,4,5-Tetrahydrodipicolinate <=> N-Acetyl-L-2-amino-6-oxopimelate. 2,3,4,5-Tetrahydrodipicolinate + Acetyl-CoA + H2O <=> N-Acetyl-L-2-amino-6-oxopimelate + CoA (R04364, EC 2.3.1.89). Catalysed by tetrahydrodipicolinate N-acetyltransferase: dapD (PC41400_22690).
(6) N-Acetyl-L-2-amino-6-oxopimelate <=> N6-Acetyl-LL-2,6-diaminoheptanedioate. N6-Acetyl-LL-2,6-diaminoheptanedioate + 2-Oxoglutarate <=> N-Acetyl-L-2-amino-6-oxopimelate + L-Glutamate (R04467, EC 2.6.1.-). Catalysed by aminotransferase: PC41400_22700.
(7) N6-Acetyl-LL-2,6-diaminoheptanedioate <=> LL-2,6-Diaminoheptanedioate. N6-Acetyl-LL-2,6-diaminoheptanedioate + H2O <=> Acetate + LL-2,6-Diaminoheptanedioate (R02733, EC 3.5.1.47). Catalysed by N-acetyldiaminopimelate deacetylase: PC41400_22695.
(8) LL-2,6-Diaminoheptanedioate <=> meso-2,6-Diaminoheptanedioate (R02735, EC 5.1.1.7). Catalysed by diaminopimelate epimerase: PC41400_22150.
(9) meso-2,6-Diaminoheptanedioate <=> L-Lysine. meso-2,6-Diaminoheptanedioate <=> L-Lysine + CO2 (R00451, EC 4.1.1.20). Catalysed by diaminopimelate decarboxylase: lysA (PC41400_11495), PC41400_18520.

[Methionine biosynthesis, aspartate => homoserine => methionine (module M00017, complete in this genome)]
(1) L-Aspartate <=> 4-Phospho-L-aspartate. Reaction R00480 (PC41400_11085, PC41400_21145), as in step 1 of module M00525.
(2) 4-Phospho-L-aspartate <=> L-Aspartate 4-semialdehyde. Reaction R02291 (PC41400_21150), as in step 2 of module M00525.
(3) L-Aspartate 4-semialdehyde <=> L-Homoserine. L-Homoserine + NAD+ <=> L-Aspartate 4-semialdehyde + NADH + H+ (R01773, EC 1.1.1.3). Catalysed by homoserine dehydrogenase: PC41400_24335. Alternatively: L-Homoserine + NADP+ <=> L-Aspartate 4-semialdehyde + NADPH + H+ (R01775, EC 1.1.1.3). Catalysed by homoserine dehydrogenase: PC41400_24335.
(4) L-Homoserine <=> O-Succinyl-L-homoserine. Succinyl-CoA + L-Homoserine <=> CoA + O-Succinyl-L-homoserine (R01777, EC 2.3.1.46). Catalysed by homoserine O-acetyltransferase/O-succinyltransferase: PC41400_17630, PC41400_17725; homoserine O-succinyltransferase/O-acetyltransferase: PC41400_07150.
(5) O-Succinyl-L-homoserine <=> L-Cystathionine. O-Succinyl-L-homoserine + L-Cysteine <=> L-Cystathionine + Succinate (R03260, EC 2.5.1.48). Catalysed by cystathionine gamma-synthase: PC41400_07155.
(6) From the product of step 3: L-Homoserine <=> O-Phospho-L-homoserine. ATP + L-Homoserine <=> ADP + O-Phospho-L-homoserine (R01771, EC 2.7.1.39). Catalysed by homoserine kinase: PC41400_24325.
(7) O-Phospho-L-homoserine <=> L-Cystathionine. Reaction R13363. No gene is listed for this step.
(8) L-Cystathionine <=> L-Homocysteine. L-Cystathionine + H2O <=> L-Homocysteine + Ammonia + Pyruvate (R01286, EC 4.4.1.13). Catalysed by cysteine-S-conjugate beta-lyase: PC41400_07160; cysteine-S-conjugate beta-lyase: PC41400_17240.
(9) L-Homocysteine <=> L-Methionine. 5-Methyltetrahydrofolate + L-Homocysteine <=> Tetrahydrofolate + L-Methionine (R00946, EC 2.1.1.13). Catalysed by 5-methyltetrahydrofolate--homocysteine methyltransferase: metH (PC41400_13130); methionine synthase / methylenetetrahydrofolate reductase (NADH): PC41400_22145. Alternatively: 5-Methyltetrahydropteroyltri-L-glutamate + L-Homocysteine <=> Tetrahydropteroyltri-L-glutamate + L-Methionine (R04405, EC 2.1.1.14). Catalysed by 5-methyltetrahydropteroyltriglutamate--homocysteine methyltransferase: PC41400_10450, metE (PC41400_16345).

[Pimeloyl-ACP biosynthesis, BioC-BioH pathway, malonyl-ACP => pimeloyl-ACP (module M00572, complete in this genome)]
(1) Malonyl-[acyl-carrier protein] <=> Malonyl-[acp] methyl ester. S-Adenosyl-L-methionine + Malonyl-[acyl-carrier protein] <=> S-Adenosyl-L-homocysteine + Malonyl-[acp] methyl ester (R09543, EC 2.1.1.197). Catalysed by malonyl-CoA O-methyltransferase: PC41400_15345.
(2) Malonyl-[acp] methyl ester <=> 3-Ketoglutaryl-[acp] methyl ester. Malonyl-[acp] methyl ester + Malonyl-[acyl-carrier protein] <=> 3-Ketoglutaryl-[acp] methyl ester + CO2 + Acyl-carrier protein (R10115, EC 2.3.1.179). Catalysed by 3-oxoacyl-[acyl-carrier-protein] synthase II: PC41400_06620, PC41400_13835, fabF.
(3) 3-Ketoglutaryl-[acp] methyl ester <=> 3-Hydroxyglutaryl-[acp] methyl ester. 3-Ketoglutaryl-[acp] methyl ester + NADPH + H+ <=> 3-Hydroxyglutaryl-[acp] methyl ester + NADP+ (R10116, EC 1.1.1.100). Catalysed by 3-oxoacyl-[acyl-carrier protein] reductase: PC41400_01255, PC41400_01385, PC41400_01460, PC41400_06635, PC41400_09525, PC41400_15425, PC41400_15995, PC41400_16095, PC41400_19580, PC41400_21100, PC41400_21895, fabG.
(4) 3-Hydroxyglutaryl-[acp] methyl ester <=> Enoylglutaryl-[acp] methyl ester. 3-Hydroxyglutaryl-[acp] methyl ester <=> Enoylglutaryl-[acp] methyl ester + H2O (R10117, EC 4.2.1.59). Catalysed by 3-hydroxyacyl-[acyl-carrier-protein] dehydratase: fabZ, PC41400_06540, PC41400_06545.
(5) Enoylglutaryl-[acp] methyl ester <=> Glutaryl-[acp] methyl ester. Enoylglutaryl-[acp] methyl ester + NADPH + H+ <=> Glutaryl-[acp] methyl ester + NADP+ (R10118, EC 1.3.1.10). Catalysed by enoyl-[acyl-carrier protein] reductase I: PC41400_27540.
(6) Glutaryl-[acp] methyl ester <=> 3-Ketopimeloyl-[acp] methyl ester. Glutaryl-[acp] methyl ester + Malonyl-[acyl-carrier protein] <=> 3-Ketopimeloyl-[acp] methyl ester + CO2 + Acyl-carrier protein (R10119, EC 2.3.1.179). Catalysed by 3-oxoacyl-[acyl-carrier-protein] synthase II: PC41400_06620, PC41400_13835, fabF.
(7) 3-Ketopimeloyl-[acp] methyl ester <=> 3-Hydroxypimeloyl-[acp] methyl ester. 3-Ketopimeloyl-[acp] methyl ester + NADPH + H+ <=> 3-Hydroxypimeloyl-[acp] methyl ester + NADP+ (R10120, EC 1.1.1.100). Catalysed by 3-oxoacyl-[acyl-carrier protein] reductase: PC41400_01255, PC41400_01385, PC41400_01460, PC41400_06635, PC41400_09525, PC41400_15425, PC41400_15995, PC41400_16095, PC41400_19580, PC41400_21100, PC41400_21895, fabG.
(8) 3-Hydroxypimeloyl-[acp] methyl ester <=> Enoylpimeloyl-[acp] methyl ester. 3-Hydroxypimeloyl-[acp] methyl ester <=> Enoylpimeloyl-[acp] methyl ester + H2O (R10121, EC 4.2.1.59). Catalysed by 3-hydroxyacyl-[acyl-carrier-protein] dehydratase: fabZ, PC41400_06540, PC41400_06545.
(9) Enoylpimeloyl-[acp] methyl ester <=> Pimeloyl-[acyl-carrier protein] methyl ester. Enoylpimeloyl-[acp] methyl ester + NADPH + H+ <=> Pimeloyl-[acyl-carrier protein] methyl ester + NADP+ (R10122, EC 1.3.1.10). Catalysed by enoyl-[acyl-carrier protein] reductase I: PC41400_27540.
(10) Pimeloyl-[acyl-carrier protein] methyl ester <=> Pimeloyl-[acyl-carrier protein]. Pimeloyl-[acyl-carrier protein] methyl ester + H2O <=> Pimeloyl-[acyl-carrier protein] + Methanol (R09725, EC 3.1.1.85). Catalysed by pimeloyl-[acyl-carrier protein] methyl ester esterase: PC41400_15350.

[Riboflavin biosynthesis, plants and bacteria, GTP => riboflavin/FMN/FAD (module M00125, complete in this genome)]
(1) GTP <=> 2,5-Diamino-6-(5-phospho-D-ribosylamino)pyrimidin-4(3H)-one. GTP + 4 H2O <=> Formate + 2,5-Diamino-6-(5-phospho-D-ribosylamino)pyrimidin-4(3H)-one + 2 Orthophosphate (R00425, EC 3.5.4.25). Catalysed by 3,4-dihydroxy 2-butanone 4-phosphate synthase / GTP cyclohydrolase II: PC41400_11520.
(2) 2,5-Diamino-6-(5-phospho-D-ribosylamino)pyrimidin-4(3H)-one <=> 5-Amino-6-(5'-phosphoribosylamino)uracil. 2,5-Diamino-6-(5-phospho-D-ribosylamino)pyrimidin-4(3H)-one + H2O <=> 5-Amino-6-(5'-phosphoribosylamino)uracil + Ammonia (R03459, EC 3.5.4.26). Catalysed by diaminohydroxyphosphoribosylaminopyrimidine deaminase / 5-amino-6-(5-phosphoribosylamino)uracil reductase: ribD (PC41400_11510).
(3) 5-Amino-6-(5'-phosphoribosylamino)uracil <=> 5-Amino-6-(5'-phospho-D-ribitylamino)uracil. 5-Amino-6-(5'-phospho-D-ribitylamino)uracil + NADP+ <=> 5-Amino-6-(5'-phosphoribosylamino)uracil + NADPH + H+ (R03458, EC 1.1.1.193). Catalysed by diaminohydroxyphosphoribosylaminopyrimidine deaminase / 5-amino-6-(5-phosphoribosylamino)uracil reductase: ribD.
(4) 5-Amino-6-(5'-phospho-D-ribitylamino)uracil <=> 5-Amino-6-(1-D-ribitylamino)uracil. 5-Amino-6-(5'-phospho-D-ribitylamino)uracil + H2O <=> 5-Amino-6-(1-D-ribitylamino)uracil + Orthophosphate (R07280, EC 3.1.3.104). Catalysed by FMN hydrolase / 5-amino-6-(5-phospho-D-ribitylamino)uracil phosphatase: PC41400_09465; 5-amino-6-(5-phospho-D-ribitylamino)uracil phosphatase: PC41400_25605.
(5) New starting compound: D-Ribulose 5-phosphate <=> L-3,4-Dihydroxybutan-2-one 4-phosphate. D-Ribulose 5-phosphate <=> L-3,4-Dihydroxybutan-2-one 4-phosphate + Formate (R07281, EC 4.1.99.12). Catalysed by 3,4-dihydroxy 2-butanone 4-phosphate synthase / GTP cyclohydrolase II: PC41400_11520.
(6) 5-Amino-6-(1-D-ribitylamino)uracil + L-3,4-Dihydroxybutan-2-one 4-phosphate <=> 6,7-Dimethyl-8-(D-ribityl)lumazine. 5-Amino-6-(1-D-ribitylamino)uracil + L-3,4-Dihydroxybutan-2-one 4-phosphate <=> 6,7-Dimethyl-8-(D-ribityl)lumazine + 2 H2O + Orthophosphate (R04457, EC 2.5.1.78). Catalysed by 6,7-dimethyl-8-ribityllumazine synthase: PC41400_11525.
(7) 6,7-Dimethyl-8-(D-ribityl)lumazine <=> Riboflavin. 2 6,7-Dimethyl-8-(D-ribityl)lumazine <=> Riboflavin + 5-Amino-6-(1-D-ribitylamino)uracil (R00066, EC 2.5.1.9). Catalysed by riboflavin synthase: PC41400_11515.
(8) Riboflavin <=> FMN. ATP + Riboflavin <=> ADP + FMN (R00549, EC 2.7.1.26). Catalysed by riboflavin kinase / FMN adenylyltransferase: PC41400_21190.
(9) FMN <=> FAD. ATP + FMN <=> Diphosphate + FAD (R00161, EC 2.7.7.2). Catalysed by riboflavin kinase / FMN adenylyltransferase: PC41400_21190.

[C5 isoprenoid biosynthesis, non-mevalonate pathway (module M00096, complete in this genome)]
(1) D-Glyceraldehyde 3-phosphate + Pyruvate <=> 1-Deoxy-D-xylulose 5-phosphate. Pyruvate + D-Glyceraldehyde 3-phosphate <=> 1-Deoxy-D-xylulose 5-phosphate + CO2 (R05636, EC 2.2.1.7). Catalysed by 1-deoxy-D-xylulose-5-phosphate synthase: PC41400_11200.
(2) 1-Deoxy-D-xylulose 5-phosphate <=> 2-C-Methyl-D-erythritol 4-phosphate. 2-C-Methyl-D-erythritol 4-phosphate + NADP+ <=> 1-Deoxy-D-xylulose 5-phosphate + NADPH + H+ (R05688, EC 1.1.1.267). Catalysed by 1-deoxy-D-xylulose-5-phosphate reductoisomerase: PC41400_21250.
(3) 2-C-Methyl-D-erythritol 4-phosphate <=> 4-(Cytidine 5'-diphospho)-2-C-methyl-D-erythritol. 2-C-Methyl-D-erythritol 4-phosphate + CTP <=> 4-(Cytidine 5'-diphospho)-2-C-methyl-D-erythritol + Diphosphate (R05633, EC 2.7.7.60). Catalysed by 2-C-methyl-D-erythritol 4-phosphate cytidylyltransferase: ispD (PC41400_29275).
(4) 4-(Cytidine 5'-diphospho)-2-C-methyl-D-erythritol <=> 2-Phospho-4-(cytidine 5'-diphospho)-2-C-methyl-D-erythritol. 4-(Cytidine 5'-diphospho)-2-C-methyl-D-erythritol + ATP <=> 2-Phospho-4-(cytidine 5'-diphospho)-2-C-methyl-D-erythritol + ADP (R05634, EC 2.7.1.148). Catalysed by 4-diphosphocytidyl-2-C-methyl-D-erythritol kinase: PC41400_03100.
(5) 2-Phospho-4-(cytidine 5'-diphospho)-2-C-methyl-D-erythritol <=> 2-C-Methyl-D-erythritol 2,4-cyclodiphosphate. 2-Phospho-4-(cytidine 5'-diphospho)-2-C-methyl-D-erythritol <=> 2-C-Methyl-D-erythritol 2,4-cyclodiphosphate + CMP (R05637, EC 4.6.1.12). Catalysed by 2-C-methyl-D-erythritol 2,4-cyclodiphosphate synthase: PC41400_29270.
(6) 2-C-Methyl-D-erythritol 2,4-cyclodiphosphate <=> 1-Hydroxy-2-methyl-2-butenyl 4-diphosphate. 2-C-Methyl-D-erythritol 2,4-cyclodiphosphate + 2 Reduced ferredoxin <=> 1-Hydroxy-2-methyl-2-butenyl 4-diphosphate + H2O + 2 Oxidized ferredoxin (R08689, EC 1.17.7.1). Catalysed by (E)-4-hydroxy-3-methylbut-2-enyl-diphosphate synthase: PC41400_24690. Alternatively: 1-Hydroxy-2-methyl-2-butenyl 4-diphosphate + H2O + Oxidized flavodoxin <=> 2-C-Methyl-D-erythritol 2,4-cyclodiphosphate + Reduced flavodoxin (R10859, EC 1.17.7.3). Catalysed by (E)-4-hydroxy-3-methylbut-2-enyl-diphosphate synthase: PC41400_24690.
(7) 1-Hydroxy-2-methyl-2-butenyl 4-diphosphate <=> Isopentenyl diphosphate. 1-Hydroxy-2-methyl-2-butenyl 4-diphosphate + 2 Reduced ferredoxin + 2 H+ <=> Isopentenyl diphosphate + 2 Oxidized ferredoxin + H2O (R05884, EC 1.17.7.4). Catalysed by 4-hydroxy-3-methylbut-2-en-1-yl diphosphate reductase: PC41400_07245.
(8) Isopentenyl diphosphate <=> Dimethylallyl diphosphate (R01123, EC 5.3.3.2). Catalysed by isopentenyl-diphosphate Delta-isomerase: PC41400_11670.

[Heme biosynthesis, bacteria, glutamyl-tRNA => coproporphyrin III => heme (module M00926, complete in this genome)]
(1) L-Glutamyl-tRNA(Glu) <=> (S)-4-Amino-5-oxopentanoate. L-Glutamyl-tRNA(Glu) + NADPH + H+ <=> (S)-4-Amino-5-oxopentanoate + tRNA(Glu) + NADP+ (R04109, EC 1.2.1.70). Catalysed by glutamyl-tRNA reductase: PC41400_24635.
(2) (S)-4-Amino-5-oxopentanoate <=> 5-Aminolevulinate. 5-Aminolevulinate <=> (S)-4-Amino-5-oxopentanoate (R02272, EC 5.4.3.8). Catalysed by glutamate-1-semialdehyde 2,1-aminomutase: hemL (PC41400_24585), PC41400_27475.
(3) 5-Aminolevulinate <=> Porphobilinogen. 2 5-Aminolevulinate <=> Porphobilinogen + 2 H2O (R00036, EC 4.2.1.24). Catalysed by porphobilinogen synthase: PC41400_24610.
(4) Porphobilinogen <=> Hydroxymethylbilane. 4 Porphobilinogen + H2O <=> Hydroxymethylbilane + 4 Ammonia (R00084, EC 2.5.1.61). Catalysed by hydroxymethylbilane synthase: PC41400_24620.
(5) Hydroxymethylbilane <=> Uroporphyrinogen III. Hydroxymethylbilane <=> Uroporphyrinogen III + H2O (R03165, EC 4.2.1.75). Catalysed by uroporphyrinogen III methyltransferase / synthase: cobA (PC41400_24615).
(6) Uroporphyrinogen III <=> Coproporphyrinogen III. Uroporphyrinogen III <=> Coproporphyrinogen III + 4 CO2 (R03197, EC 4.1.1.37). Catalysed by uroporphyrinogen decarboxylase: PC41400_24605.
(7) Coproporphyrinogen III <=> Coproporphyrin III. Coproporphyrinogen III + 3 Oxygen <=> Coproporphyrin III + 3 Hydrogen peroxide (R04178, EC 1.3.3.15). Catalysed by protoporphyrinogen/coproporphyrinogen III oxidase: PC41400_24595.
(8) Coproporphyrin III <=> Fe-coproporphyrin III. Fe-coproporphyrin III + 2 H+ <=> Coproporphyrin III + Fe2+ (R11329, EC 4.99.1.9). Catalysed by protoporphyrin/coproporphyrin ferrochelatase: PC41400_24600.
(9) Fe-coproporphyrin III <=> Heme. Fe-coproporphyrin III + 2 Hydrogen peroxide <=> Heme + 2 CO2 + 4 H2O (R11522, EC 1.3.98.5). Catalysed by hydrogen peroxide-dependent heme synthase: PC41400_25470.

[Deoxyribonucleotide biosynthesis, ADP/GDP/CDP/UDP => dATP/dGTP/dCTP/dUTP (module M00053, complete in this genome)]
(1) ADP <=> dADP. dADP + Thioredoxin disulfide + H2O <=> Thioredoxin + ADP (R02017, EC 1.17.4.1). Catalysed by ribonucleoside-diphosphate reductase alpha chain: PC41400_10415, PC41400_10465, PC41400_15090, PC41400_27855; ribonucleoside-diphosphate reductase beta chain: nrdF (PC41400_10470), nrdF (PC41400_15095), nrdF (PC41400_27860).
(2) dADP <=> dATP. ATP + dADP <=> ADP + dATP (R01137, EC 2.7.4.6). Catalysed by nucleoside-diphosphate kinase: PC41400_11790.
(3) New starting compound: GDP <=> dGDP. dGDP + Thioredoxin disulfide + H2O <=> GDP + Thioredoxin (R02019, EC 1.17.4.1). Catalysed by ribonucleoside-diphosphate reductase alpha chain: PC41400_10415, PC41400_10465, PC41400_15090, PC41400_27855; ribonucleoside-diphosphate reductase beta chain: nrdF.
(4) dGDP <=> dGTP. ATP + dGDP <=> ADP + dGTP (R01857, EC 2.7.4.6). Catalysed by nucleoside-diphosphate kinase: PC41400_11790.
(5) New starting compound: CDP <=> dCDP. dCDP + Thioredoxin disulfide + H2O <=> Thioredoxin + CDP (R02024, EC 1.17.4.1). Catalysed by ribonucleoside-diphosphate reductase alpha chain: PC41400_10415, PC41400_10465, PC41400_15090, PC41400_27855; ribonucleoside-diphosphate reductase beta chain: nrdF.
(6) dCDP <=> dCTP. ATP + dCDP <=> ADP + dCTP (R02326, EC 2.7.4.6). Catalysed by nucleoside-diphosphate kinase: PC41400_11790.
(7) New starting compound: UDP <=> dUDP. dUDP + Thioredoxin disulfide + H2O <=> Thioredoxin + UDP (R02018, EC 1.17.4.1). Catalysed by ribonucleoside-diphosphate reductase alpha chain: PC41400_10415, PC41400_10465, PC41400_15090, PC41400_27855; ribonucleoside-diphosphate reductase beta chain: nrdF.
(8) dUDP <=> dUTP. ATP + dUDP <=> ADP + dUTP (R02331, EC 2.7.4.6). Catalysed by nucleoside-diphosphate kinase: PC41400_11790.

[PreQ1 biosynthesis, GTP => 7-Aminomethyl-7-deazaguanine (module M00988, complete in this genome)]
(1) GTP <=> Formamidopyrimidine nucleoside triphosphate. Reaction R00428 (folE), as in step 1 of module M00126.
(2) Formamidopyrimidine nucleoside triphosphate <=> 2,5-Diaminopyrimidine nucleoside triphosphate. Reaction R05046 (folE), as in step 2 of module M00126.
(3) 2,5-Diaminopyrimidine nucleoside triphosphate <=> 2,5-Diamino-6-(5'-triphosphoryl-3',4'-trihydroxy-2'-oxopentyl)-amino-4-oxopyrimidine. Reaction R05048 (folE), as in step 3 of module M00126.
(4) 2,5-Diamino-6-(5'-triphosphoryl-3',4'-trihydroxy-2'-oxopentyl)-amino-4-oxopyrimidine <=> 7,8-Dihydroneopterin 3'-triphosphate. Reaction R04639 (folE), as in step 4 of module M00126.
(5) 7,8-Dihydroneopterin 3'-triphosphate <=> 6-Carboxy-5,6,7,8-tetrahydropterin. 7,8-Dihydroneopterin 3'-triphosphate + H2O <=> 6-Carboxy-5,6,7,8-tetrahydropterin + Acetaldehyde + Triphosphate (R09959, EC 4.1.2.50). Catalysed by 6-pyruvoyltetrahydropterin/6-carboxytetrahydropterin synthase: queD (PC41400_05710).
(6) 6-Carboxy-5,6,7,8-tetrahydropterin <=> 7-Carboxy-7-carbaguanine. 6-Carboxy-5,6,7,8-tetrahydropterin <=> 7-Carboxy-7-carbaguanine + Ammonia (R10002, EC 4.3.99.3). Catalysed by 7-carboxy-7-deazaguanine synthase: queE (PC41400_05705).
(7) 7-Carboxy-7-carbaguanine <=> 7-Cyano-7-carbaguanine. 2 ATP + Ammonia + 7-Carboxy-7-carbaguanine <=> 2 AMP + 2 Diphosphate + 7-Cyano-7-carbaguanine (R09978, EC 6.3.4.20). Catalysed by 7-cyano-7-deazaguanine synthase: queC (PC41400_05715).
(8) 7-Cyano-7-carbaguanine <=> 7-Aminomethyl-7-carbaguanine. 7-Aminomethyl-7-carbaguanine + 2 NADP+ <=> 7-Cyano-7-carbaguanine + 2 NADPH + 2 H+ (R07605, EC 1.7.1.13). Catalysed by 7-cyano-7-deazaguanine reductase: PC41400_05700.

[Shikimate pathway, phosphoenolpyruvate + erythrose-4P => chorismate (module M00022, complete in this genome)]
(1) Phosphoenolpyruvate + D-Erythrose 4-phosphate <=> 2-Dehydro-3-deoxy-D-arabino-heptonate 7-phosphate. Phosphoenolpyruvate + D-Erythrose 4-phosphate + H2O <=> 2-Dehydro-3-deoxy-D-arabino-heptonate 7-phosphate + Orthophosphate (R01826, EC 2.5.1.54). Catalysed by 3-deoxy-7-phosphoheptulonate synthase: aroF (PC41400_07255); 3-deoxy-7-phosphoheptulonate synthase / chorismate mutase: PC41400_15555.
(2) 2-Dehydro-3-deoxy-D-arabino-heptonate 7-phosphate <=> 3-Dehydroquinate. 2-Dehydro-3-deoxy-D-arabino-heptonate 7-phosphate <=> 3-Dehydroquinate + Orthophosphate (R03083, EC 4.2.3.4). Catalysed by 3-dehydroquinate synthase: PC41400_11805, PC41400_18560.
(3) 3-Dehydroquinate <=> 3-Dehydroshikimate. 3-Dehydroquinate <=> 3-Dehydroshikimate + H2O (R03084, EC 4.2.1.10). Catalysed by 3-dehydroquinate dehydratase II: aroQ (PC41400_11055).
(4) 3-Dehydroshikimate <=> Shikimate. Shikimate + NADP+ <=> 3-Dehydroshikimate + NADPH + H+ (R02413, EC 1.1.1.25). Catalysed by shikimate dehydrogenase: aroE (PC41400_23520).
(5) Shikimate <=> Shikimate 3-phosphate. ATP + Shikimate <=> ADP + Shikimate 3-phosphate (R02412, EC 2.7.1.71). Catalysed by shikimate kinase: PC41400_22375.
(6) Shikimate 3-phosphate <=> 5-O-(1-Carboxyvinyl)-3-phosphoshikimate. Phosphoenolpyruvate + Shikimate 3-phosphate <=> Orthophosphate + 5-O-(1-Carboxyvinyl)-3-phosphoshikimate (R03460, EC 2.5.1.19). Catalysed by 3-phosphoshikimate 1-carboxyvinyltransferase: aroA (PC41400_22355).
(7) 5-O-(1-Carboxyvinyl)-3-phosphoshikimate <=> Chorismate. 5-O-(1-Carboxyvinyl)-3-phosphoshikimate <=> Chorismate + Orthophosphate (R01714, EC 4.2.3.5). Catalysed by chorismate synthase: PC41400_11800.

[UDP-MurNAc biosynthesis, Fru-6P => UDP-MurNAc (module M00995, complete in this genome)]
(1) D-Fructose 6-phosphate <=> D-Glucosamine 6-phosphate. L-Glutamine + D-Fructose 6-phosphate <=> L-Glutamate + D-Glucosamine 6-phosphate (R00768, EC 2.6.1.16). Catalysed by glutamine---fructose-6-phosphate transaminase (isomerizing): PC41400_10265, glmS (PC41400_28820).
(2) D-Glucosamine 6-phosphate <=> alpha-D-Glucosamine 1-phosphate. alpha-D-Glucosamine 1-phosphate <=> D-Glucosamine 6-phosphate (R02060, EC 5.4.2.10). Catalysed by phosphoglucosamine mutase: PC41400_28830.
(3) alpha-D-Glucosamine 1-phosphate <=> N-Acetyl-alpha-D-glucosamine 1-phosphate. Acetyl-CoA + alpha-D-Glucosamine 1-phosphate <=> CoA + N-Acetyl-alpha-D-glucosamine 1-phosphate (R05332, EC 2.3.1.157). Catalysed by bifunctional UDP-N-acetylglucosamine pyrophosphorylase / glucosamine-1-phosphate N-acetyltransferase: glmU (PC41400_03120).
(4) N-Acetyl-alpha-D-glucosamine 1-phosphate <=> UDP-N-acetyl-alpha-D-glucosamine. UTP + N-Acetyl-alpha-D-glucosamine 1-phosphate <=> Diphosphate + UDP-N-acetyl-alpha-D-glucosamine (R00416, EC 2.7.7.23). Catalysed by bifunctional UDP-N-acetylglucosamine pyrophosphorylase / glucosamine-1-phosphate N-acetyltransferase: glmU.
(5) UDP-N-acetyl-alpha-D-glucosamine <=> UDP-N-acetyl-3-(1-carboxyvinyl)-D-glucosamine. Phosphoenolpyruvate + UDP-N-acetyl-alpha-D-glucosamine <=> UDP-N-acetyl-3-(1-carboxyvinyl)-D-glucosamine + Orthophosphate (R00660, EC 2.5.1.7). Catalysed by UDP-N-acetylglucosamine 1-carboxyvinyltransferase: murA (PC41400_02515), murA (PC41400_22795), PC41400_29405.
(6) UDP-N-acetyl-3-(1-carboxyvinyl)-D-glucosamine <=> UDP-N-acetylmuramate. UDP-N-acetylmuramate + NAD+ <=> UDP-N-acetyl-3-(1-carboxyvinyl)-D-glucosamine + NADH + H+ (R03191, EC 1.3.1.98). Catalysed by UDP-N-acetylmuramate dehydrogenase: PC41400_22800. Alternatively: UDP-N-acetylmuramate + NADP+ <=> UDP-N-acetyl-3-(1-carboxyvinyl)-D-glucosamine + NADPH + H+ (R03192, EC 1.3.1.98). Catalysed by UDP-N-acetylmuramate dehydrogenase: PC41400_22800.

[Ornithine biosynthesis, glutamate => ornithine (module M00028, complete in this genome)]
(1) L-Glutamate <=> N-Acetyl-L-glutamate. Acetyl-CoA + L-Glutamate <=> CoA + N-Acetyl-L-glutamate (R00259, EC 2.3.1.1). Catalysed by amino-acid N-acetyltransferase: PC41400_23410; glutamate N-acetyltransferase / amino-acid N-acetyltransferase: PC41400_02765.
(2) N-Acetyl-L-glutamate <=> N-Acetyl-L-glutamate 5-phosphate. ATP + N-Acetyl-L-glutamate <=> ADP + N-Acetyl-L-glutamate 5-phosphate (R02649, EC 2.7.2.8). Catalysed by acetylglutamate kinase: argB (PC41400_02770).
(3) N-Acetyl-L-glutamate 5-phosphate <=> N-Acetyl-L-glutamate 5-semialdehyde. N-Acetyl-L-glutamate 5-semialdehyde + Orthophosphate + NADP+ <=> N-Acetyl-L-glutamate 5-phosphate + NADPH + H+ (R03443, EC 1.2.1.38). Catalysed by N-acetyl-gamma-glutamyl-phosphate reductase: PC41400_02760.
(4) N-Acetyl-L-glutamate 5-semialdehyde <=> N-Acetylornithine. N-Acetylornithine + 2-Oxoglutarate <=> N-Acetyl-L-glutamate 5-semialdehyde + L-Glutamate (R02283, EC 2.6.1.11). Catalysed by acetylornithine/N-succinyldiaminopimelate aminotransferase: PC41400_02775.
